One subsystem of Enterobacter-Hormaechei (paromita98/RECONSTRUCTION-OF-GENOME-SCALE-METABOLIC-MODEL), a genome-scale metabolic model of Enterobacter hormaechei: 6 reactions and 2 genes.

- H2O + S-Adenosyl-homocysteine ⇌ Adenine + S-Ribosylhomocysteine in the cytosol. S-Adenosyl-L-homocysteine homocysteinylribohydrolase (EC 3.2.2.9), encoded by NZ_CP035385_1_806372_805677. KEGG R00194; MetaNetX MNXR95625.
- H2O + 5-Methylthioadenosine ⇌ Adenine + 5-Methylthio-D-ribose in the cytosol. Methylthioadenosine methylthioribohydrolase (EC 3.2.2.9, 3.2.2.16), encoded by NZ_CP035385_1_806372_805677. KEGG R01401; MetaNetX MNXR101744.
- H2O + 5'-Deoxyadenosine ⇌ Adenine + 5'-deoxyribose in the cytosol. 5'-deoxyadenosine nuclosidase (EC 3.2.2.9), encoded by NZ_CP035385_1_806372_805677. MetaNetX MNXR95069.
- H2O + 5'-Deoxyadenosine ⇌ Adenine + 5-Deoxy-D-ribose in the cytosol. 5'-deoxyadenosine nuclosidase (EC 3.2.2.9), encoded by NZ_CP035385_1_806372_805677. MetaNetX MNXR95069.
- H2O + S-Ribosylhomocysteine ⇌ Homocysteine + D-Ribose in the cytosol. S-(5-deoxy-D-ribos-5-yl)-L-homocysteine homocysteine-lyase (EC 4.4.1.21, 3.13.1.2), encoded by NZ_CP035385_1_3634052_3633540.
- S-Ribosylhomocysteine ⇌ Homocysteine + 4-5-dihydroxy-2-3-pentanedione in the cytosol. S-ribosylhomocysteine lyase (EC 4.4.1.21, 3.13.1.2), encoded by NZ_CP035385_1_3634052_3633540. KEGG R01291; MetaNetX MNXR104026.

Genes: NZ_CP035385_1_806372_805677, NZ_CP035385_1_3634052_3633540

Subsystem: autoinducer AI-2 biosynthesis II (Vibrio)